One subsystem of Stanieria-Cyanosphaera (paromita98/RECONSTRUCTION-OF-GENOME-SCALE-METABOLIC-MODEL), a genome-scale metabolic model of Stanieria cyanosphaera: 5 reactions and 3 genes.

1. L-Phenylalanine:2-oxoglutarate aminotransferase, EC 2.6.1.1, 2.6.1.57, 2.6.1.27
   2-Oxoglutarate + L-Phenylalanine <=> L-Glutamate + Phenylpyruvate  (cytosol)
   Genes: NC_019748_1_1946043_1944889 or NC_019748_1_3324327_3325463
   MetaNetX MNXR102631

2. L-phenylalanine:pyruvate aminotransferase, EC 2.6.1.58
   Pyruvate + L-Phenylalanine <=> L-Alanine + Phenylpyruvate  (cytosol)
   MetaNetX MNXR106646

3. L-tyrosine:pyruvate aminotransferase, EC 2.6.1.58
   Pyruvate + L-Tyrosine <=> L-Alanine + p-hydroxyphenylpyruvate  (cytosol)

4. (S)-Lactate:NAD+ oxidoreductase, EC 1.1.1.27
   NAD + L-Lactate <=> H+ + Pyruvate + NADH  (cytosol)
   Genes: NC_019765_1_171322_172248
   KEGG R00703; MetaNetX MNXR101040

5. 3-Mercaptolactate:NAD+ oxidoreductase, EC 1.1.1.27
   NAD + 3-Mercaptolactate <=> H+ + NADH + Mercaptopyruvate  (cytosol)
   Genes: NC_019765_1_171322_172248
   KEGG R03104; MetaNetX MNXR107949

Genes: NC_019748_1_1946043_1944889, NC_019748_1_3324327_3325463, NC_019765_1_171322_172248

Subsystem: L-histidine degradation V